# Cardiolipin Biosynthesis CL(18:0/16:1(9Z)/20:5(5Z,8Z,11Z,14Z,17Z)/18:2(9Z,12Z)) (SMP0212306)

Organism: Homo sapiens
Category: Metabolic

## Description
Cardiolipin (CL) is an important component of the inner mitochondrial membrane where it constitutes about 20% of the total lipid composition. It is essential for the optimal function of numerous enzymes that are involved in mitochondrial energy metabolism (Wikipedia). Cardiolipin biosynthesis occurs mainly in the mitochondria, but there also exists an alternative synthesis route for CDP-diacylglycerol that takes place in the endoplasmic reticulum. This second route may supplement this pathway. All membrane-localized enzymes are coloured dark green in the image. First, dihydroxyacetone phosphate (or glycerone phosphate) from glycolysis is used by the cytosolic enzyme glycerol-3-phosphate dehydrogenase [NAD(+)] to synthesize sn-glycerol 3-phosphate. Second, the mitochondrial outer membrane enzyme glycerol-3-phosphate acyltransferase esterifies an acyl-group to the sn-1 position of sn-glycerol 3-phosphate to form 1-acyl-sn-glycerol 3-phosphate (lysophosphatidic acid or LPA). Third, the enzyme 1-acyl-sn-glycerol-3-phosphate acyltransferase converts LPA into phosphatidic acid (PA or 1,2-diacyl-sn-glycerol 3-phosphate) by esterifying an acyl-group to the sn-2 position of the glycerol backbone. PA is then transferred to the inner mitochondrial membrane to continue cardiolipin synthesis. Fourth, magnesium-dependent phosphatidate cytidylyltransferase catalyzes the conversion of PA into CDP-diacylglycerol. Fifth, CDP-diacylglycerol--glycerol-3-phosphate 3-phosphatidyltransferase synthesizes phosphatidylglycerophosphate (PGP). Sixth, phosphatidylglycerophosphatase and protein-tyrosine phosphatase dephosphorylates PGP to form phosphatidylglycerol (PG). Last, cardiolipin synthase catalyzes the synthesis of cardiolipin by transferring a phosphatidyl group from a second CDP-diacylglycerol to PG. It requires a divalent metal cation cofactor.

## Reactions among these elements
1. Dihydroxyacetone phosphate + NADH => Glycerol 3-phosphate + NAD; catalyst: Glycerol-3-phosphate dehydrogenase [NAD(+)], cytoplasmic (GPD1)
2. LysoPA(18:0/0:0) + Palmitoleyl-CoA => PA(18:0/16:1(9Z)) + Coenzyme A; catalyst: 1-Acyl-sn-glycerol-3-phosphate acyltransferase epsilon (AGPAT5)
3. Cytidine triphosphate + PA(18:0/16:1(9Z)) => Pyrophosphate + CDP-DG(18:0/16:1(9Z)); catalyst: Phosphatidate cytidylyltransferase 2 (CDS2)
4. CDP-DG(18:0/16:1(9Z)) + Glycerol 3-phosphate => PGP(18:0/16:1(9Z)) + Cytidine monophosphate; catalyst: CDP-diacylglycerol--glycerol-3-phosphate 3-phosphatidyltransferase, mitochondrial (PGS1)

## Proteins
Glycerol-3-phosphate dehydrogenase [NAD(+)], cytoplasmic (GPD1, P21695); 1-Acyl-sn-glycerol-3-phosphate acyltransferase epsilon (AGPAT5, Q9NUQ2); Phosphatidate cytidylyltransferase 2 (CDS2, O95674); CDP-diacylglycerol--glycerol-3-phosphate 3-phosphatidyltransferase, mitochondrial (PGS1, Q32NB8); Phosphatidylglycerophosphatase and protein-tyrosine phosphatase 1 (PTPMT1, Q8WUK0); Cardiolipin synthase (CRLS1, Q9UJA2); Glycerol-3-phosphate acyltransferase

## Genes in the diagram
GPAM

## Metabolites
CDP-DG(18:0/16:1(9Z)); Coenzyme A; Cytidine monophosphate; Cytidine triphosphate; Dihydroxyacetone phosphate; Glycerol 3-phosphate; Heptadecanoyl-CoA; Hydrogen Ion; LysoPA(18:0/0:0); NAD; NADH; PA(18:0/16:1(9Z)); Palmitoleyl-CoA; PG(16:0/16:0); PGP(18:0/16:1(9Z)); Phosphate; Pyrophosphate; Water

## References
PMID 16678169, PMID 21173190, PMID 22409430, PMID 16460752, PMID 24549054, PMID 7772607, PMID 14702039, PMID 17974005